One subsystem of AGORA 1.03 Brevibacillus borstelensis AK1, a genome-scale metabolic model of Brevibacillus borstelensis AK1: 4 reactions and 6 genes.

1. GTP Cyclohydrolase I, EC 3.5.4.16
   GTP + H2O -> 7,8-dihydroneopterin 3-triphosphate(4-) + Formate + H+  (cytosol)
   Genes: 1300222.3.peg.1293

2. Tetrahydrobiopterin-4A-Carbinolamine Dehydratase
   4a-hydroxytetrahydrobiopterin -> 6,7-dihydrobiopterin + H2O  (cytosol)
   Genes: g.31926.CDS.1105

3. 6, 7-Dihydropteridine Reductase, EC 1.5.1.34
   6,7-dihydrobiopterin + H+ + NADH -> NAD+ + 5,6,7,8-tetrahydrobiopterin  (cytosol)
   Genes: g.31926.CDS.4597 or g.31926.CDS.2917 or g.31926.CDS.4549 or g.31926.CDS.3625

4. NADPH:6, 7-Dihydropteridine Oxidoreductase Ec:1.5.1.34
   6,7-dihydrobiopterin + H+ + NADPH -> NADP+ + 5,6,7,8-tetrahydrobiopterin  (cytosol)
   Genes: g.31926.CDS.3625 or g.31926.CDS.2917 or g.31926.CDS.4597 or g.31926.CDS.4549

Genes: g.31926.CDS.4597, g.31926.CDS.2917, g.31926.CDS.4549, g.31926.CDS.3625, 1300222.3.peg.1293, g.31926.CDS.1105

Subsystem: Tetrahydrobiopterin metabolism